One subsystem of Gut microbiome atlas model msp_0340, a genome-scale metabolic model of [Clostridium] leptum (metagenomic species pangenome msp_0340): 6 reactions.
The model file names no subsystems; reactions are grouped by the subsystem or pathway that their identifiers have in BiGG, VMH, KEGG or MetaCyc, so a group may be only a fragment of its pathway.

reaction | equation | compartment | EC | gene rule | PMID
2-Dehydro-3-deoxy-D-octonate-8-phosphate | H2O + Phosphoenolpyruvate + D-Arabinose5-phosphate -> Phosphate + H+ + 3-Deoxy-D-manno-octulosonate8-phosphate | cytosol | 2.5.1.55, 4.1.2.16 | - | -
3-Deoxy-D-manno-octulosonate-8-phosphate 8-phosphohydrolase | H2O + 3-Deoxy-D-manno-octulosonate8-phosphate -> Phosphate + H+ + KDO | cytosol | 3.1.3.45 | - | -
CTP:3-deoxy-D-manno-octulosonate cytidylyltransferase | CTP + KDO -> PPi + CMP-KDO | cytosol | 2.7.7.38 | - | -
D-glycero-D-manno-hepose 1-phosphate adenyltransferase | ATP + D-Glycero-D-manno-heptose1-phosphate <-> PPi + ADP-D-glycero-D-manno-heptose | cytosol | 2.7.-.-, 2.7.7.- | - | -
D-glycero-D-manno-heptose 7-phosphate kinase | ATP + D-Glycero-D-manno-heptose7-phosphate -> ADP + D-Glycero-D-manno-heptose1-7-bisphosphate | cytosol | 2.7.-.-, 2.7.1.- | - | -
UDP-3-O-(3-hydroxymyristoyl)glucosamine acyltransferase | UDP-3-O-(beta-hydroxymyristoyl)-D-glucosamine + HMA -> H+ + UDP-2,3-bis(3-hydroxytetradecanoyl)glucosamine + ACP | cytosol | 2.3.1.- | - | -

Subsystem: Lipopolysaccharide biosynthesis